One subsystem of EMBL GEMs Lactobacillus helveticus CAUH18, a genome-scale metabolic model of Lactobacillus helveticus CAUH18: 6 reactions and 5 genes.
The model file names no subsystems; reactions are grouped by the subsystem or pathway that their identifiers have in BiGG, VMH, KEGG or MetaCyc, so a group may be only a fragment of its pathway.

1. Calcium transport via ABC system, EC 3.6.3.8
   ATP [cytosol] + H2O [cytosol] + Calcium [extracellular space] -> ADP [cytosol] + Calcium [cytosol] + H+ [cytosol] + Phosphate [cytosol]
   Genes: WP_099046798.1

2. Cytochrome oxidase bd (ubiquinol-8: 2 protons) (periplasm)
   2 H+ [cytosol] + 0.5 O2 [cytosol] + Ubiquinol-8 [cytosol] -> H2O [cytosol] + Ubiquinone-8 [cytosol] + 2 H+ [periplasm]

3. Pyruvate oxidase
   H2O + Pyruvate + Ubiquinone-8 -> Acetate + CO2 + Ubiquinol-8  (cytosol)
   Genes: WP_023060623.1

4. Tetrathionate Dehydrogenase ubiquinone 8  periplasm
   Ubiquinol-8 [cytosol] + Tetrathionate [periplasm] -> Ubiquinone-8 [cytosol] + 2 H+ [periplasm] + 2 Thiosulfate [periplasm]

5. Thiosulfate Dehydrogenase menaquinone 8  periplasm
   Menaquinol 8 [cytosol] + 2 H+ [periplasm] + Thiosulfate [periplasm] -> 2 H+ [cytosol] + Menaquinone 8 [cytosol] + Hydrogen sulfide [periplasm] + Sulfite [periplasm]

6. Thioredoxin reductase (NADPH), EC 1.8.1.9
   H+ + NADPH + Oxidized thioredoxin -> NADP+ + Reduced thioredoxin  (cytosol)
   Genes: WP_014563129.1 or AADV52_RS00650 or WP_099046775.1

Genes: WP_099046798.1, WP_023060623.1, WP_014563129.1, AADV52_RS00650, WP_099046775.1

Subsystem: Oxidative Phosphorylation